Metabolic pathways - Xiphophorus couchianus (Monterrey platyfish) (part 7 of 14)
KEGG pathway xco01100
Organism: Xiphophorus couchianus (Monterrey platyfish) (Eukaryotes > Animals > Fishes > other Teleostei)
Genes are placed on KEGG's reference pathway by orthology. The organism may not use every step.

Further reactions:
* Delta7-Avenasterol <=> 5-Dehydroavenasterol. Delta7-Avenasterol + 2 Ferrocytochrome b5 + Oxygen + 2 H+ <=> 5-Dehydroavenasterol + 2 Ferricytochrome b5 + 2 H2O (R07486, EC 1.14.19.20). Catalysed by Delta7-sterol 5-desaturase: sc5d.
* 5-Dehydroavenasterol <=> Isofucosterol (R07487, EC 1.3.1.21). Catalysed by 7-dehydrocholesterol reductase: dhcr7.
* Isofucosterol <=> beta-Sitosterol. Isofucosterol + NADPH + H+ <=> beta-Sitosterol + NADP+ (R07488, EC 1.3.1.-). Catalysed by Delta24-sterol reductase: dhcr24.
* Episterol <=> 5-Dehydroepisterol. Episterol + 2 Ferrocytochrome b5 + Oxygen + 2 H+ <=> 5-Dehydroepisterol + 2 Ferricytochrome b5 + 2 H2O (R07491, EC 1.14.19.20). Catalysed by Delta7-sterol 5-desaturase: sc5d.
* 5-Dehydroepisterol <=> 24-Methylenecholesterol (R07492, EC 1.3.1.21). Catalysed by 7-dehydrocholesterol reductase: dhcr7.
* 24-Methylenecholesterol <=> Campesterol. 24-Methylenecholesterol + NADPH + H+ <=> Campesterol + NADP+ (R07493, EC 1.3.1.-). Catalysed by Delta24-sterol reductase: dhcr24.
* (3S)-Citramalyl-CoA <=> Acetyl-CoA + Pyruvate (R00237, EC 4.1.3.25). Catalysed by (S)-citramalyl-CoA lyase: clybl (114147755).
* OPC8-CoA <=> trans-2-Enoyl-OPC8-CoA. OPC8-CoA + FAD <=> trans-2-Enoyl-OPC8-CoA + FADH2 (R07888, EC 1.3.3.6). Catalysed by acyl-CoA oxidase: acox1, acox3.
* 3-Oxo-OPC8-CoA <=> OPC6-CoA. OPC6-CoA + Acetyl-CoA <=> CoA + 3-Oxo-OPC8-CoA (R07891, EC 2.3.1.16). Catalysed by acetyl-CoA acyltransferase 1: acaa1.
* OPC6-CoA <=> trans-2-Enoyl-OPC6-CoA. OPC6-CoA + FAD <=> trans-2-Enoyl-OPC6-CoA + FADH2 (R07892, EC 1.3.3.6). Catalysed by acyl-CoA oxidase: acox1, acox3.
* 3-Oxo-OPC6-CoA <=> OPC4-CoA. OPC4-CoA + Acetyl-CoA <=> CoA + 3-Oxo-OPC6-CoA (R07895, EC 2.3.1.16). Catalysed by acetyl-CoA acyltransferase 1: acaa1.
* OPC4-CoA <=> trans-2-Enoyl-OPC4-CoA. OPC4-CoA + FAD <=> trans-2-Enoyl-OPC4-CoA + FADH2 (R07896, EC 1.3.3.6). Catalysed by acyl-CoA oxidase: acox1, acox3.
* 3-Oxo-OPC4-CoA <=> (+)-7-Isojasmonic acid CoA. (+)-7-Isojasmonic acid CoA + Acetyl-CoA <=> CoA + 3-Oxo-OPC4-CoA (R07899, EC 2.3.1.16). Catalysed by acetyl-CoA acyltransferase 1: acaa1.
* Pyruvate <=> Oxaloacetate. ATP + Pyruvate + HCO3- <=> ADP + Orthophosphate + Oxaloacetate (R00344, EC 6.4.1.1). Catalysed by pyruvate carboxylase: pcxb (114158023).
* Citrate <=> Acetyl-CoA. ATP + Citrate + CoA <=> ADP + Orthophosphate + Acetyl-CoA + Oxaloacetate (R00352, EC 2.3.3.8). Catalysed by ATP citrate (pro-S)-lyase: aclyb (114152045), aclya (114159617).
* (2S)-Ethylmalonyl-CoA <=> (2R)-Ethylmalonyl-CoA (R09979, EC 5.1.99.1). Catalysed by methylmalonyl-CoA/ethylmalonyl-CoA epimerase: mcee.
* 2-Oxoglutarate <=> L-Glutamate. L-Glutamate + NADP+ + H2O <=> 2-Oxoglutarate + Ammonia + NADPH + H+ (R00248, EC 1.4.1.3). Catalysed by glutamate dehydrogenase (NAD(P)+): glud1 (114138039), glud1b (114151788).
* D-Erythrose 4-phosphate + Glycerone phosphate <=> Sedoheptulose 1,7-bisphosphate. Sedoheptulose 1,7-bisphosphate <=> Glycerone phosphate + D-Erythrose 4-phosphate (R01829, EC 4.1.2.13). Catalysed by fructose-bisphosphate aldolase, class I: aldob, aldocb, aldoca, aldoab.
* 3-Methyl-2-oxobutanoic acid <=> L-Valine. L-Valine + 2-Oxoglutarate <=> 3-Methyl-2-oxobutanoic acid + L-Glutamate (R01214, EC 2.6.1.42). Catalysed by branched-chain amino acid aminotransferase: 114146422, bcat2.
* (S)-3-Methyl-2-oxopentanoic acid <=> L-Isoleucine. L-Isoleucine + 2-Oxoglutarate <=> (S)-3-Methyl-2-oxopentanoic acid + L-Glutamate (R02199, EC 2.6.1.42). Catalysed by branched-chain amino acid aminotransferase: 114146422, bcat2.
* D-Glycerate <=> 2-Phospho-D-glycerate. D-Glycerate + ATP <=> 2-Phospho-D-glycerate + ADP (R08572, EC 2.7.1.165). Catalysed by glycerate 2-kinase: glyctk (114135078).
* L-Glutamate <=> L-Glutamyl-tRNA(Glu). tRNA(Glu) + L-Glutamate + ATP <=> L-Glutamyl-tRNA(Glu) + Diphosphate + AMP (R05578, EC 6.1.1.17). Catalysed by glutamyl-tRNA synthetase: ears2 (114145191); bifunctional glutamyl/prolyl-tRNA synthetase: eprs1 (114142866).
* Malonyl-[acp] methyl ester <=> 3-Ketoglutaryl-[acp] methyl ester. Malonyl-[acp] methyl ester + Malonyl-[acyl-carrier protein] <=> 3-Ketoglutaryl-[acp] methyl ester + CO2 + Acyl-carrier protein (R10115, EC 2.3.1.179). Catalysed by 3-oxoacyl-[acyl-carrier-protein] synthase II: oxsm.
* Glutaryl-[acp] methyl ester <=> 3-Ketopimeloyl-[acp] methyl ester. Glutaryl-[acp] methyl ester + Malonyl-[acyl-carrier protein] <=> 3-Ketopimeloyl-[acp] methyl ester + CO2 + Acyl-carrier protein (R10119, EC 2.3.1.179). Catalysed by 3-oxoacyl-[acyl-carrier-protein] synthase II: oxsm.
* alpha-D-Sedoheptulopyranose 7-phosphate <=> 2-epi-5-epi-Valiolone. alpha-D-Sedoheptulopyranose 7-phosphate <=> 2-epi-5-epi-Valiolone + Orthophosphate (R10937, EC 4.2.3.152). Catalysed by 2-epi-5-epi-valiolone synthase: eevs (114147843).
* Dodecanoyl-[acyl-carrier protein] <=> Dodecanoic acid. Dodecanoyl-[acyl-carrier protein] + H2O <=> Acyl-carrier protein + Dodecanoic acid (R04014, EC 3.1.2.21). Catalysed by medium-chain acyl-[acyl-carrier-protein] hydrolase: olah (114155297).
* Uridine <=> alpha-D-Ribose 1-phosphate. Uridine + Orthophosphate <=> Uracil + alpha-D-Ribose 1-phosphate (R01876, EC 2.4.2.3). Catalysed by uridine phosphorylase: upp1 (114141993), upp2 (114147898).
* Riboflavin <=> FMN. ATP + Riboflavin <=> ADP + FMN (R00549, EC 2.7.1.26). Catalysed by riboflavin kinase: 114149667, 114154550, 114154551, 114154880, 114154881, 114155062, 114155068.
* FMN <=> FAD. ATP + FMN <=> Diphosphate + FAD (R00161, EC 2.7.7.2). Catalysed by FAD synthetase: flad1 (114141836).
* 5-Methoxy-2-methyl-3-(all-trans-polyprenyl)benzene-1,4-diol <=> 3-Demethylubiquinol. 5-Methoxy-2-methyl-3-(all-trans-polyprenyl)benzene-1,4-diol + Reduced acceptor + Oxygen <=> 3-Demethylubiquinol + Acceptor + H2O (R12067, EC 1.14.99.60). Catalysed by 3-demethoxyubiquinol 3-hydroxylase: coq7.
* L-Cystathionine <=> L-Homocysteine. L-Cystathionine + H2O <=> L-Homocysteine + Ammonia + Pyruvate (R01286, EC 4.4.1.13). Catalysed by kynurenine---oxoglutarate transaminase / cysteine-S-conjugate beta-lyase / glutamine---phenylpyruvate transaminase: kyat1 (114149155), kyat3 (114151606).
* L-Homocysteine <=> L-Methionine. 5-Methyltetrahydrofolate + L-Homocysteine <=> Tetrahydrofolate + L-Methionine (R00946, EC 2.1.1.13). Catalysed by 5-methyltetrahydrofolate--homocysteine methyltransferase: mtr (114150589).
* Cob(II)yrinate a,c diamide <=> Adenosyl cobyrinate a,c diamide. 2 ATP + 2 Cob(II)yrinate a,c diamide + [Reduced NADPH---hemoprotein reductase] <=> 2 Triphosphate + 2 Adenosyl cobyrinate a,c diamide + [Oxidized NADPH---hemoprotein reductase] (R12184, EC 2.5.1.17). Catalysed by cob(I)alamin adenosyltransferase: mmab (114153964).
* 5-Carboxy-2-pentenoyl-CoA <=> (3S)-3-Hydroxyadipyl-CoA. 5-Carboxy-2-pentenoyl-CoA + H2O <=> (3S)-3-Hydroxyadipyl-CoA (R06942, EC 4.2.1.17). Catalysed by enoyl-CoA hydratase: echs1; enoyl-CoA hydratase / 3-hydroxyacyl-CoA dehydrogenase / 3,2-trans-enoyl-CoA isomerase: ehhadh; enoyl-CoA hydratase / long-chain 3-hydroxyacyl-CoA dehydrogenase: hadhab.
* (3S)-3-Hydroxyadipyl-CoA <=> 3-Oxoadipyl-CoA. (3S)-3-Hydroxyadipyl-CoA + NAD+ <=> 3-Oxoadipyl-CoA + NADH + H+ (R06941, EC 1.1.1.35). Catalysed by 3-hydroxyacyl-CoA dehydrogenase: hadh; enoyl-CoA hydratase / 3-hydroxyacyl-CoA dehydrogenase / 3,2-trans-enoyl-CoA isomerase: ehhadh.
* D-Fructose 6-phosphate <=> D-Mannose 6-phosphate. D-Mannose 6-phosphate <=> D-Fructose 6-phosphate (R00772, EC 5.3.1.8). Catalysed by mannose-6-phosphate isomerase: mpi (114150669).
* Oxaloacetate <=> L-Aspartate. L-Aspartate + 2-Oxoglutarate <=> Oxaloacetate + L-Glutamate (R00355, EC 2.6.1.1). Catalysed by aspartate aminotransferase, cytoplasmic: got1, 114145092; aspartate aminotransferase, mitochondrial: got2b.
* Pyruvate <=> L-Alanine. L-Alanine + 2-Oxoglutarate <=> Pyruvate + L-Glutamate (R00258, EC 2.6.1.2). Catalysed by alanine transaminase: si:ch211-217a12.1 (114136761), gpt (114146059), 114147051, 114151087, 114151090, 114151092.
* L-Glutamate <=> N-Acetyl-L-glutamate. Acetyl-CoA + L-Glutamate <=> CoA + N-Acetyl-L-glutamate (R00259, EC 2.3.1.1). Catalysed by N-acetylglutamate synthase: nags (114148561).
* 7,8-Dihydroneopterin 3'-triphosphate <=> 6-Carboxy-5,6,7,8-tetrahydropterin. 7,8-Dihydroneopterin 3'-triphosphate + H2O <=> 6-Carboxy-5,6,7,8-tetrahydropterin + Acetaldehyde + Triphosphate (R09959, EC 4.1.2.50). Catalysed by 6-pyruvoyltetrahydropterin/6-carboxytetrahydropterin synthase: pts.
* Acetate <=> Acetyl-CoA. ATP + Acetate + CoA <=> AMP + Diphosphate + Acetyl-CoA (R00235, EC 6.2.1.1). Catalysed by acetyl-CoA synthetase: acss2 (114140291), acss2l (114146866), acss1 (114158659).
* L-Gulonate <=> L-Gulono-1,4-lactone. L-Gulono-1,4-lactone + H2O <=> L-Gulonate (R02933, EC 3.1.1.17). Catalysed by gluconolactonase: rgn (114140612).
* 2-Oxo-3-hydroxy-4-phosphobutanoate <=> O-Phospho-4-hydroxy-L-threonine. O-Phospho-4-hydroxy-L-threonine + 2-Oxoglutarate <=> 2-Oxo-3-hydroxy-4-phosphobutanoate + L-Glutamate (R05085, EC 2.6.1.52). Catalysed by phosphoserine aminotransferase: psat1.
* Pyridoxine phosphate <=> Pyridoxal phosphate. Pyridoxine phosphate + Oxygen <=> Hydrogen peroxide + Pyridoxal phosphate (R00278, EC 1.4.3.5). Catalysed by pyridoxamine 5'-phosphate oxidase: pnpo (114152240).
* Thiamin monophosphate <=> Thiamine. Thiamin monophosphate + H2O <=> Thiamine + Orthophosphate (R02135, EC 3.1.3.1, 3.1.3.2). Catalysed by alkaline phosphatase: alpl, alpi.2, alpi.1, alp3; low molecular weight phosphotyrosine protein phosphatase: acp1 (114159051).
* Thiamine <=> Thiamin diphosphate. ATP + Thiamine <=> AMP + Thiamin diphosphate (R00619, EC 2.7.6.2). Catalysed by thiamine pyrophosphokinase: tpk1 (114136806).
* L-Tryptophan <=> Tryptamine. L-Tryptophan <=> Tryptamine + CO2 (R00685, EC 4.1.1.105, 4.1.1.28). Catalysed by aromatic-L-amino-acid/L-tryptophan decarboxylase: ddc.
* 2-trans,6-trans-Farnesal <=> Farnesoic acid. 2-trans,6-trans-Farnesal + NAD+ + H2O <=> Farnesoic acid + NADH + H+ (R08146, EC 1.2.1.3). Catalysed by aldehyde dehydrogenase (NAD+): 114133458, 114133459, aldh16a1, aldh2, aldh3a2b.
* L-Threonine <=> 2-Oxobutanoate. L-Threonine <=> 2-Oxobutanoate + Ammonia (R00996, EC 4.3.1.19). Catalysed by threonine dehydratase: 114137659; L-serine/L-threonine ammonia-lyase: sdsl, sds.
* L-Cystathionine <=> L-Cysteine. L-Cystathionine + H2O <=> L-Cysteine + Ammonia + 2-Oxobutanoate (R01001, EC 4.4.1.1). Catalysed by cystathionine gamma-lyase: cth (114151045).
* L-Tyrosine <=> Tyramine. L-Tyrosine <=> Tyramine + CO2 (R00736, EC 4.1.1.28). Catalysed by aromatic-L-amino-acid/L-tryptophan decarboxylase: ddc.
* Ammonia <=> L-Glutamine. ATP + L-Glutamate + Ammonia <=> ADP + Orthophosphate + L-Glutamine (R00253, EC 6.3.1.2). Catalysed by glutamine synthetase: glula (114146653), 114149086, glulb (114151293).
* (2R)-3-Sulfolactate <=> 3-Sulfopyruvate. (2R)-3-Sulfolactate + NAD+ <=> 3-Sulfopyruvate + NADH + H+ (R07136, EC 1.1.1.37). Catalysed by malate dehydrogenase: mdh1ab, 114144268; malate dehydrogenase: mdh2.
* N-Acetylornithine <=> L-Ornithine. N-Acetylornithine + H2O <=> Acetate + L-Ornithine (R00669, EC 3.5.1.14). Catalysed by aminoacylase: acy1 (114135714).
* L-Aspartate <=> beta-Alanine. L-Aspartate <=> beta-Alanine + CO2 (R00489, EC 4.1.1.11, 4.1.1.15). Catalysed by glutamate decarboxylase: gad2, 114146428, gad1; sulfinoalanine decarboxylase / aspartate 1-decarboxylase: 114144184, 114144185, csad (114145009).
* Acetoacetate <=> (R)-3-Hydroxybutanoate. (R)-3-Hydroxybutanoate + NAD+ <=> Acetoacetate + NADH + H+ (R01361, EC 1.1.1.30). Catalysed by 3-hydroxybutyrate dehydrogenase: bdh1 (114136578).
* Spermine <=> 3-Aminopropanal. Spermine + Oxygen + H2O <=> Spermidine + 3-Aminopropanal + Hydrogen peroxide (R09076, EC 1.5.3.16). Catalysed by spermine oxidase: smox (114144763).
* 3-Aminopropanal <=> beta-Alanine. 3-Aminopropanal + NAD+ + H2O <=> beta-Alanine + NADH + H+ (R00904, EC 1.2.1.3, 1.2.1.5). Catalysed by aldehyde dehydrogenase (NAD+): 114133458, 114133459, aldh16a1, aldh2, aldh3a2b; aldehyde dehydrogenase (NAD(P)+): aldh3b1 (114147611), aldh3b4 (114154452); aldehyde dehydrogenase family 9 member A1: aldh9a1b, aldh9a1a.1; aldehyde dehydrogenase family 7 member A1: aldh7a1.
* dTDP-glucose <=> dTDP-4-oxo-6-deoxy-D-glucose. dTDP-glucose <=> dTDP-4-oxo-6-deoxy-D-glucose + H2O (R06513, EC 4.2.1.46). Catalysed by dTDP-glucose 4,6-dehydratase: tgds (114138497).
* N-Acetyl-alpha-D-galactosamine 1-phosphate <=> UDP-N-acetyl-D-galactosamine. UTP + N-Acetyl-alpha-D-galactosamine 1-phosphate <=> Diphosphate + UDP-N-acetyl-D-galactosamine (R10183, EC 2.7.7.83). Catalysed by UDP-N-acetylglucosamine/UDP-N-acetylgalactosamine diphosphorylase: uap1l1, uap1.
* Glycerone <=> Glycerone phosphate. ATP + Glycerone <=> ADP + Glycerone phosphate (R01011, EC 2.7.1.29). Catalysed by triose/dihydroxyacetone kinase / FAD-AMP lyase (cyclizing): tkfc (114157350).
* (S)-Malate <=> Pyruvate + CO2. (S)-Malate + NADP+ <=> Pyruvate + CO2 + NADPH + H+ (R00216, EC 1.1.1.40). Catalysed by malate dehydrogenase (oxaloacetate-decarboxylating)(NADP+): me1 (114145163), me3 (114148515).
* Sulfate <=> Adenylyl sulfate. ATP + Sulfate <=> Diphosphate + Adenylyl sulfate (R00529, EC 2.7.7.4). Catalysed by 3'-phosphoadenosine 5'-phosphosulfate synthase: 114138513, papss1 (114144972).
* Adenylyl sulfate <=> 3'-Phosphoadenylyl sulfate. ATP + Adenylyl sulfate <=> ADP + 3'-Phosphoadenylyl sulfate (R00509, EC 2.7.1.25). Catalysed by 3'-phosphoadenosine 5'-phosphosulfate synthase: 114138513, papss1.
* 2,5-Dioxopentanoate <=> 2-Oxoglutarate. 2,5-Dioxopentanoate + NADP+ + H2O <=> 2-Oxoglutarate + NADPH + H+ (R00264, EC 1.2.1.3). Catalysed by aldehyde dehydrogenase (NAD+): 114133458, 114133459, aldh16a1, aldh2, aldh3a2b.
* Phenylpyruvate <=> L-Phenylalanine. L-Phenylalanine + 2-Oxoglutarate <=> Phenylpyruvate + L-Glutamate (R00694, EC 2.6.1.1, 2.6.1.5). Catalysed by tyrosine aminotransferase: tat; aspartate aminotransferase, cytoplasmic: got1, 114145092; aspartate aminotransferase, mitochondrial: got2b.
* L-Glutamate 5-semialdehyde <=> L-Glutamate. L-Glutamate 5-semialdehyde + NADP+ + H2O <=> L-Glutamate + NADPH + H+ (R13148, EC 1.2.1.88). Catalysed by 1-pyrroline-5-carboxylate dehydrogenase: aldh4a1 (114135157).
* D-Mannose 6-phosphate <=> 3-Deoxy-D-glycero-D-galacto-non-2-ulopyranosonate 9-phosphate. Phosphoenolpyruvate + D-Mannose 6-phosphate + H2O <=> 3-Deoxy-D-glycero-D-galacto-non-2-ulopyranosonate 9-phosphate + Orthophosphate (R11439, EC 2.5.1.132). Catalysed by sialic acid synthase: nansa.
* 3-Deoxy-D-glycero-D-galacto-non-2-ulopyranosonate <=> CMP-3-deoxy-D-glycero-D-galacto-non-2-ulopyranosonate. CTP + 3-Deoxy-D-glycero-D-galacto-non-2-ulopyranosonate <=> Diphosphate + CMP-3-deoxy-D-glycero-D-galacto-non-2-ulopyranosonate (R11441, EC 2.7.7.92). Catalysed by N-acylneuraminate/3-deoxy-D-glycero-D-galacto-nononate cytidylyltransferase: cmasa.
* UDP-glucuronate <=> UDP-D-xylose. UDP-glucuronate <=> UDP-D-xylose + CO2 (R01384, EC 4.1.1.35). Catalysed by UDP-glucuronate decarboxylase: uxs1 (114148529).
* N-Acetyl-D-glucosamine <=> N-Acetyl-D-glucosamine 6-phosphate. ATP + N-Acetyl-D-glucosamine <=> ADP + N-Acetyl-D-glucosamine 6-phosphate (R01201, EC 2.7.1.59). Catalysed by N-acetylglucosamine kinase: nagk (114157076).
* L-Ornithine <=> Putrescine. L-Ornithine <=> Putrescine + CO2 (R00670, EC 4.1.1.17). Catalysed by ornithine decarboxylase: odc1 (114134308).
* Lc3Cer <=> Paragloboside. UDP-D-galactose + Lc3Cer <=> UDP + Paragloboside (R05977, EC 2.4.1.275, 2.4.1.-). Catalysed by beta-1,4-galactosyltransferase 1: 114136451, 114136452, 114136454, 114136457, 114136458, 114137012, b4galt1l; beta-1,4-galactosyltransferase 2: b4galt2; beta-1,4-galactosyltransferase 3: 114141594, b4galt3; beta-1,4-galactosyltransferase 4: b4galt4 (114152935).
* Hexadecanoic acid <=> Palmitoyl-CoA. ATP + Hexadecanoic acid + CoA <=> AMP + Palmitoyl-CoA + Diphosphate (R01280, EC 6.2.1.3). Catalysed by long-chain-fatty-acid---CoA ligase: acsl3a (114133466), 114139287, acsl4a (114139665), acsl1a (114144582), acsl3b (114146416), acsl5 (114151710), acsl6 (114153396), acsl2 (114155226); long-chain-fatty-acid---CoA ligase: acsbg2 (114151124), 114155163.
* Ubiquinone + NADH + H+ => Ubiquinol + NAD+. Ubiquinone + NADH + H+ + 4 H+ <=> Ubiquinol + NAD+ + 4 H+ (R11945, EC 7.1.1.2). Catalysed by NADH-ubiquinone oxidoreductase chain 1: ND1 (26048182); NADH-ubiquinone oxidoreductase chain 2: ND2 (26048185); NADH-ubiquinone oxidoreductase chain 3: ND3 (26048194); NADH-ubiquinone oxidoreductase chain 4: ND4 (26048173); NADH-ubiquinone oxidoreductase chain 4L: ND4L (26048195); NADH-ubiquinone oxidoreductase chain 5: ND5 (26048198); NADH-ubiquinone oxidoreductase chain 6: ND6 (26048175); NADH dehydrogenase (ubiquinone) Fe-S protein 1: ndufs1 (114138418), ndufs1 (114148806); NADH dehydrogenase (ubiquinone) Fe-S protein 2: ndufs2 (114157698); NADH dehydrogenase (ubiquinone) Fe-S protein 3: ndufs3 (114142798); NADH dehydrogenase (ubiquinone) Fe-S protein 7: ndufs7 (114151511); NADH dehydrogenase (ubiquinone) Fe-S protein 8: ndufs8b (114138773), ndufs8a (114145341); NADH dehydrogenase (ubiquinone) flavoprotein 1: 114140629, ndufv1 (114156623); NADH dehydrogenase (ubiquinone) flavoprotein 2: ndufv2 (114146867).
* Ubiquinone + Succinate <=> Ubiquinol + Fumarate (R13223, EC 1.3.5.1). Catalysed by succinate dehydrogenase (ubiquinone) flavoprotein subunit: sdha; succinate dehydrogenase (ubiquinone) iron-sulfur subunit: sdhb, 114148928.
* D-Ribose 5-phosphate <=> 5-Phospho-alpha-D-ribose 1-diphosphate. ATP + D-Ribose 5-phosphate <=> AMP + 5-Phospho-alpha-D-ribose 1-diphosphate (R01049, EC 2.7.6.1). Catalysed by ribose-phosphate pyrophosphokinase: prps1b (114138870), 114140474.
* (Glc)3 (GlcNAc)2 (Man)9 (PP-Dol)1 + Protein asparagine <=> Dolichyl diphosphate + (Glc)3 (GlcNAc)2 (Man)9 (Asn)1. Protein asparagine + G00008 <=> Dolichyl diphosphate + G00009 (R05976, EC 2.4.99.18). Catalysed by dolichyl-diphosphooligosaccharide---protein glycosyltransferase subunit 4: ost4 (114159023); dolichyl-diphosphooligosaccharide---protein glycosyltransferase: 114144183, stt3a (114153019), 114155443; dolichyl-diphosphooligosaccharide---protein glycosyltransferase subunit 1 (ribophorin I): rpn1 (114135747); dolichyl-diphosphooligosaccharide---protein glycosyltransferase subunit 2 (ribophorin II): rpn2 (114135645); dolichyl-diphosphooligosaccharide---protein glycosyltransferase subunit DAD1/OST2: dad1 (114145780); dolichyl-diphosphooligosaccharide---protein glycosyltransferase subunit DDOST/WBP1: ddost (114146908).
* ADP + Orthophosphate <=> ATP + H2O. ATP + H2O <=> ADP + Orthophosphate (R00086, EC 3.6.1.15, 3.6.1.5, 3.6.1.-). Catalysed by adenosinetriphosphatase: 114150155, 114155122; apyrase: entpd3 (114141799), entpd1 (114151957); nucleoside-triphosphatase: ntpcr (114138626).
* Malonyl-[acyl-carrier protein] + Hexadecanoyl-[acp] <=> 3-Oxostearoyl-[acp]. Hexadecanoyl-[acp] + Malonyl-[acyl-carrier protein] <=> 3-Oxostearoyl-[acp] + Acyl-carrier protein + CO2 (R07762, EC 2.3.1.179, 2.3.1.199). Catalysed by 3-oxoacyl-[acyl-carrier-protein] synthase II: oxsm; elongation of very long chain fatty acids protein 6: 114138059, elovl6 (114139428), 114151949.
* Octanoyl-[acp] <=> Octanoic acid. Octanoyl-[acp] + H2O <=> Acyl-carrier protein + Octanoic acid (R08157, EC 3.1.2.21). Catalysed by medium-chain acyl-[acyl-carrier-protein] hydrolase: olah.
* Decanoyl-[acp] <=> Decanoic acid. Decanoyl-[acp] + H2O <=> Acyl-carrier protein + Decanoic acid (R08158, EC 3.1.2.21). Catalysed by medium-chain acyl-[acyl-carrier-protein] hydrolase: olah.
* Tetradecanoyl-[acp] <=> Tetradecanoic acid. Tetradecanoyl-[acp] + H2O <=> Acyl-carrier protein + Tetradecanoic acid (R08159, EC 3.1.2.14). Catalysed by fatty acid synthase, animal type: fasn.
* Hexadecanoyl-[acp] <=> Hexadecanoic acid. Hexadecanoyl-[acp] + H2O <=> Acyl-carrier protein + Hexadecanoic acid (R01706, EC 2.3.1.85). Catalysed by fatty acid synthase, animal type: fasn.
* Hexadecanoic acid <=> Palmitoyl-CoA. Palmitoyl-CoA + H2O <=> CoA + Hexadecanoic acid (R01274, EC 3.1.2.2, 3.1.2.22). Catalysed by acyl-coenzyme A thioesterase 1/2/4: 114146464, acot20 (114146466), 114146467, 114146469, 114149730, 114158829, 114161226; palmitoyl-protein thioesterase: 114141548, ppt1 (114156111), ppt2b (114156141); acyl-coenzyme A thioesterase 7: acot7 (114143995).
* Palmitoyl-CoA + Retinol <=> CoA + Retinyl palmitate (R02367, EC 2.3.1.76). Catalysed by diacylglycerol O-acyltransferase 1: 114141802, dgat1a.
* Retinol <=> Retinal. Retinol + NAD+ <=> Retinal + NADH + H+ (R02124, EC 1.1.1.1, 1.1.1.105). Catalysed by S-(hydroxymethyl)glutathione dehydrogenase / alcohol dehydrogenase: 114134194, 114134196, 114134198, 114139137, 114139138; all-trans-retinol dehydrogenase (NAD+): sdr16c5a (114146916).
* Retinal <=> beta-Carotene. beta-Carotene + Oxygen <=> 2 Retinal (R00032, EC 1.13.11.63). Catalysed by beta-carotene 15,15'-dioxygenase: bco1 (114137167), bco1l (114140569).
* Retinal <=> Retinoate. Retinal + NAD+ + H2O <=> Retinoate + NADH + H+ (R02123, EC 1.2.1.36). Catalysed by retinal dehydrogenase: aldh1a2 (114142943), aldh1a3 (114143203).
* Retinoate <=> all-trans-4-Hydroxyretinoic acid. Retinoate + [Reduced NADPH---hemoprotein reductase] + Oxygen <=> all-trans-4-Hydroxyretinoic acid + [Oxidized NADPH---hemoprotein reductase] + H2O (R08392, EC 1.14.14.1, 1.14.14.-). Catalysed by cytochrome P450 family 3 subfamily A: 114138344, 114138479, 114144494, 114144495; cytochrome P450 family 26 subfamily A: cyp26a1 (114150457); cytochrome P450 family 26 subfamily B: cyp26b1 (114157289); cytochrome P450 family 26 subfamily C: cyp26c1 (114138040).
* Retinal <=> Retinoate. Retinal + Oxygen + H2O <=> Retinoate + Hydrogen peroxide (R02125, EC 1.2.3.1). Catalysed by aldehyde oxidase: aox6 (114140277).
* Links Retinol and Retinyl ester. Acyl-CoA + Retinol <=> CoA + Retinyl ester (R02366, EC 2.3.1.76). Catalysed by diacylglycerol O-acyltransferase 1: 114141802, dgat1a.
* Links Retinyl ester and 11-cis-Retinol. Retinyl ester + H2O <=> 11-cis-Retinol + Fatty acid (R08388, EC 3.1.1.64). Catalysed by retinoid isomerohydrolase / lutein isomerase: rpe65a (114146496), 114150554.
* 11-cis-Retinol <=> 11-cis-Retinyl palmitate. Palmitoyl-CoA + 11-cis-Retinol <=> CoA + 11-cis-Retinyl palmitate (R08381, EC 2.3.1.76). Catalysed by diacylglycerol O-acyltransferase 1: 114141802, dgat1a.
* 11-cis-Retinol <=> 11-cis-Retinyl palmitate. Palmitoylphosphatidylcholine + 11-cis-Retinol <=> 11-cis-Retinyl palmitate + 2-Acyl-sn-glycero-3-phosphocholine (R08389, EC 2.3.1.135). Catalysed by phosphatidylcholine-retinol O-acyltransferase: 114144069, lratb.2 (114156863), 114158010.
* Retinol <=> Retinal. Retinol + NADP+ <=> Retinal + NADPH + H+ (R08379, EC 1.1.1.300, 1.1.1.-). Catalysed by short-chain dehydrogenase/reductase 3: dhrs3b (114135360); dehydrogenase/reductase SDR family member 4: dhrs4 (114156810); retinol dehydrogenase 8: rdh8 (114143907), 114150974, rdh8a (114160201), 114160544; retinol dehydrogenase 10: rdh20 (114134983), rdh10a (114137094); retinol dehydrogenase 12: rdh12 (114134306), 114136803, 114136805, rdh12l (114137220), crdhl (114141671), 114142894, 114154490; retinol dehydrogenase 13: rdh13 (114136620).
* Links Retinol and Retinyl ester. Phosphatidylcholine + Retinol <=> 2-Acyl-sn-glycero-3-phosphocholine + Retinyl ester (R08387, EC 2.3.1.135). Catalysed by phosphatidylcholine-retinol O-acyltransferase: 114144069, lratb.2, 114158010.
* CoA <=> Acyl-carrier protein. CoA + Apo-[acyl-carrier protein] <=> Adenosine 3',5'-bisphosphate + Acyl-carrier protein (R01625, EC 2.7.8.-). Catalysed by 4'-phosphopantetheinyl transferase: aasdhppt (114133424).
* Pantetheine 4'-phosphate <=> Dephospho-CoA. Dephospho-CoA + H2O <=> Pantetheine 4'-phosphate + AMP (R03036, EC 3.6.1.9). Catalysed by ectonucleotide pyrophosphatase/phosphodiesterase family member 1/3: 114155522, enpp1 (114158838).
* Acetyl-CoA <=> Malonyl-CoA. Malonyl-CoA <=> Acetyl-CoA + CO2 (R00233, EC 4.1.1.9). Catalysed by malonyl-CoA decarboxylase: mlycd (114153448).
* Malonyl-CoA <=> Very-long-chain 3-oxoacyl-CoA. Very-long-chain acyl-CoA + Malonyl-CoA <=> Very-long-chain 3-oxoacyl-CoA + CO2 + CoA (R10825, EC 2.3.1.199). Catalysed by elongation of very long chain fatty acids protein 6: 114138059, elovl6, 114151949; elongation of very long chain fatty acids protein 5: elovl5 (114137975); elongation of very long chain fatty acids protein 1: elovl1a (114145795), elovl1b (114150757); elongation of very long chain fatty acids protein 4: elovl4a (114142270), elovl8a (114146238), elovl8b (114151186), 114158200; elongation of very long chain fatty acids protein 7: elovl7a (114154210).
* Acetoacetyl-CoA <=> Acetoacetate. Succinyl-CoA + Acetoacetate <=> Succinate + Acetoacetyl-CoA (R00410, EC 2.8.3.5). Catalysed by 3-oxoacid CoA-transferase: oxct1a (114154899).
* Acetoacetyl-CoA <=> Acetoacetate. ATP + Acetoacetate + CoA <=> AMP + Diphosphate + Acetoacetyl-CoA (R01357, EC 6.2.1.16). Catalysed by acetoacetyl-CoA synthetase: aacs (114154844).
* Cholesterol <=> Cholesterol sulfate. Cholesterol + 3'-Phosphoadenylyl sulfate <=> Cholesterol sulfate + Adenosine 3',5'-bisphosphate (R08977, EC 2.8.2.2). Catalysed by alcohol sulfotransferase: sult2st3 (114142100), sult2st2 (114152265).
* Cholesterol <=> 7-Dehydrocholesterol. Cholesterol + Oxygen + NADH + H+ <=> 7-Dehydrocholesterol + NAD+ + 2 H2O (R11007, EC 1.14.19.21). Catalysed by cholesterol 7-desaturase: 114150182.
* Cholesterol <=> 7-Dehydrocholesterol. Cholesterol + Oxygen + NADPH + H+ <=> 7-Dehydrocholesterol + NADP+ + 2 H2O (R11008, EC 1.14.19.21). Catalysed by cholesterol 7-desaturase: 114150182.
* 3alpha,7alpha-Dihydroxy-5beta-cholestane <=> 3alpha,7alpha,12alpha-Trihydroxy-5beta-cholestane. 3alpha,7alpha-Dihydroxy-5beta-cholestane + [Reduced NADPH---hemoprotein reductase] + Oxygen <=> 3alpha,7alpha,12alpha-Trihydroxy-5beta-cholestane + [Oxidized NADPH---hemoprotein reductase] + H2O (R07204, EC 1.14.14.139). Catalysed by sterol 12-alpha-hydroxylase: 114147167.
* Episterol <=> 5,7,24(28)-Ergostatrienol. Episterol + 2 Ferrocytochrome b5 + Oxygen + 2 H+ <=> 5,7,24(28)-Ergostatrienol + 2 Ferricytochrome b5 + 2 H2O (R07505). Catalysed by Delta7-sterol 5-desaturase: sc5d.
* 24-Methylenecholesterol <=> 24-epi-Campesterol. 24-Methylenecholesterol + NADPH + H+ <=> 24-epi-Campesterol + NADP+ (R11096, EC 1.3.1.-). Catalysed by Delta24-sterol reductase: dhcr24.
* Carnosine <=> beta-Alanyl-N(pi)-methyl-L-histidine. S-Adenosyl-L-methionine + Carnosine <=> S-Adenosyl-L-homocysteine + beta-Alanyl-N(pi)-methyl-L-histidine (R02144, EC 2.1.1.22). Catalysed by carnosine N-methyltransferase: carnmt1 (114155026).
* beta-Alanine <=> Carnosine. Carnosine + H2O <=> beta-Alanine + L-Histidine (R01166, EC 3.4.13.18). Catalysed by cytosolic nonspecific dipeptidase: 114156569.
* 3-Oxopropanoate <=> beta-Alanine. beta-Alanine + 2-Oxoglutarate <=> 3-Oxopropanoate + L-Glutamate (R00908, EC 2.6.1.19). Catalysed by 4-aminobutyrate aminotransferase / (S)-3-amino-2-methylpropionate transaminase: abat.
* Propanoyl-CoA <=> (S)-Methylmalonyl-CoA. (S)-Methylmalonyl-CoA <=> Propanoyl-CoA + CO2 (R00923, EC 4.1.1.-). Catalysed by ethylmalonyl-CoA/methylmalonyl-CoA decarboxylase: echdc1 (114141955).
* Methylmalonate <=> (R)-Methylmalonyl-CoA. Methylmalonate + CoA + ATP <=> (R)-Methylmalonyl-CoA + AMP + Diphosphate (R03383, EC 6.2.1.-). Catalysed by malonyl-CoA/methylmalonyl-CoA synthetase: acsf3 (114143356).
* Propanoyl-CoA <=> 2-Methylacetoacetyl-CoA. Propanoyl-CoA + Acetyl-CoA <=> CoA + 2-Methylacetoacetyl-CoA (R00927, EC 2.3.1.16). Catalysed by acetyl-CoA acyltransferase 2: acaa2; acetyl-CoA acyltransferase: hadhb; acetyl-CoA acyltransferase 1: acaa1.
* Propanoyl-CoA <=> Enzyme N6-(S-propyldihydrolipoyl)lysine. Propanoyl-CoA + Enzyme N6-(dihydrolipoyl)lysine <=> CoA + Enzyme N6-(S-propyldihydrolipoyl)lysine (R10998, EC 2.3.1.168). Catalysed by 2-oxoisovalerate dehydrogenase E2 component (dihydrolipoyl transacylase): dbt.
